One subsystem of AGORA2 Streptococcus mutans ST6, a genome-scale metabolic model of Streptococcus mutans ST6, version 2.01: 15 reactions and 16 genes.

1. 5aizc decarboxylase, EC 4.1.1.21
   5-amino-1-(5-phospho-D-ribosyl)imidazole-4-carboxylate + proton -> 5-amino-1-(5-phospho-D-ribosyl)imidazole + Carbon dioxide  (cytosol)
   Genes: (SMU85_RS06795 and SMU85_RS06800) or SMU85_RS06795 or SMU85_RS06800

2. 5-Hydroxyisourate amidohydrolase
   5-Hydroxyisourate + Water <-> 5-Hydroxy-2-oxo-4-ureido-2,5-dihydro-1H-imidazole-5-carboxylate + proton  (cytosol)
   Genes: WP_002269340.1 or SMU85_RS03785

3. Adenosine Deaminase, EC 3.5.4.4
   Adenosine + Water + proton -> Inosine + Ammonium  (cytosol)
   Genes: SMU85_RS00985 or WP_002298607.1

4. Purine-Nucleoside Phosphorylase (Inosine), EC 2.4.2.1, 2.4.2.15
   Inosine + hydrogenphosphate <-> Hypoxanthine + alpha-D-Ribose 1-phosphate  (cytosol)
   Genes: (SMU85_RS01180 or SMU85_RS01190) or (WP_002298596.1 or WP_002264102.1)

5. Purine-Nucleoside Phosphorylase (Deoxyinosine), EC 2.4.2.1, 2.4.2.4
   Deoxyinosine + hydrogenphosphate <-> 2-Deoxy-D-ribose 1-phosphate + Hypoxanthine  (cytosol)
   Genes: (SMU85_RS01190 or SMU85_RS01180) or (WP_002298596.1 or WP_002264102.1)

6. Purine-Nucleoside Phosphorylase (Deoxyadenosine), EC 2.4.2.1
   2-deoxyadenosine + hydrogenphosphate <-> 2-Deoxy-D-ribose 1-phosphate + Adenine  (cytosol)
   Genes: (SMU85_RS01190 or SMU85_RS01180) or (WP_002298596.1 or WP_002264102.1)

7. Purine-Nucleoside Phosphorylase (Deoxyguanosine), EC 2.4.2.1, 2.4.2.4
   Deoxyguanosine + hydrogenphosphate <-> 2-Deoxy-D-ribose 1-phosphate + Guanine  (cytosol)
   Genes: (SMU85_RS01180 or SMU85_RS01190) or (WP_002264102.1 or WP_002298596.1)

8. Guanine Deaminase, EC 3.5.4.3
   Guanine + Water + proton -> Ammonium + Xanthine  (cytosol)
   Genes: SMU85_RS00985 or WP_002298607.1

9. Xanthine hydrolysis
   Water + Xanthine <-> 5-Ureido-4-imidazole carboxylate + proton  (cytosol)
   Genes: SMU85_RS03765

10. Xanthine phosphoribosyltransferase, reversible, EC 2.4.2.22, 2.4.2.8
   Diphosphate + Xanthosine 5-phosphate <-> 5-Phospho-alpha-D-ribose 1-diphosphate + Xanthine  (cytosol)
   Genes: hpt [WP_002262637.1] or SMU85_RS02255

11. Purine-Nucleoside Phosphorylase (Guanosine), EC 2.4.2.1, 2.4.2.15
   Guanosine + hydrogenphosphate <-> Guanine + alpha-D-Ribose 1-phosphate  (cytosol)
   Genes: (SMU85_RS01190 or SMU85_RS01180) or (WP_002264102.1 or WP_002298596.1)

12. Purine nucleoside:orthophosphate ribosyltransferase
   Nebularine + hydrogenphosphate <-> Purine + alpha-D-Ribose 1-phosphate  (cytosol)
   Genes: WP_002298596.1 or WP_002264102.1

13. Urate-3-ribonucleoside:orthophosphate D-ribosyltransferase
   hydrogenphosphate + Urate-3-ribonucleoside <-> alpha-D-Ribose 1-phosphate + Urate  (cytosol)
   Genes: SMU85_RS07330 or WP_002297691.1

14. N-Formiminoglycine hydroxylase
   N-Formimidoylglycine <-> 4-Imidazolone + Water + proton  (cytosol)
   Genes: SMU85_RS03765

15. 5-Nucleotidase (IMP), EC 3.1.3.5, 3.1.3.99
   Water + IMP -> Inosine + hydrogenphosphate  (cytosol)
   Genes: SMU85_RS03790

Subsystem: Purine catabolism